Nucleotide metabolism in an organism or community that the file does not name (part 6 of 7)
Subsystem of Model Exported from COBRA Toolbox (gksuraishkumar/SPUM), a genome-scale metabolic model of an organism or community that the file does not name. It holds 1139 reactions and 797 genes.

reaction | equation | compartment | EC | gene rule | PMID
bm01495: 8-methyl-trans-non-2-enoyl-ACP:NAD+ oxidoreductase (A-specific) | NADH + H+ + 4-methyl-trans-pent-2-enoyl-ACP -> NAD+ + 4-methyl-pentanoyl-ACP | cytoplasm | 1.3.1.0 | COBRAProtein1089 [BMD_2348] | -
bm01463: 6-methyl-3-hydroxy-heptanoyl-ACP hydro-lyase | H+ + Malonyl-[ACP] + 4-methyl-pentanoyl-ACP -> CO2 + Acyl-carrierprotein + 6-methyl-3-oxo-heptanoyl-ACP | cytoplasm | 2.3.1.179 | COBRAProtein565 [BMD_0697] | -
bm01464: 6-methyl-trans-hept-2-enoyl-ACP:NADP+ oxidoreductase (A-specific) | H+ + NADPH + 6-methyl-3-oxo-heptanoyl-ACP <-> NADP+ + 6-methyl-3-hydroxy-heptanoyl-ACP | cytoplasm | 1.1.1.0 | COBRAProtein1086 [BMD_4207] | -
bm01465: 6-methyl-heptanoyl-ACP:malonyl-[acyl-carrier-protein] C-acyltransferase (decarboxylating) | 6-methyl-3-hydroxy-heptanoyl-ACP <-> H2O + 6-methyl-trans-hept-2-enoyl-ACP | cytoplasm | 4.2.1.0 | COBRAProtein1087 [BMD_2007] | -
bm01496: 12-methyl-trans-tridec-2-enoyl-ACP:NAD+ oxidoreductase (A-specific) | NADH + H+ + 6-methyl-trans-hept-2-enoyl-ACP -> NAD+ + 6-methyl-heptanoyl-ACP | cytoplasm | 1.3.1.0 | COBRAProtein1089 [BMD_2348] | -
bm01467: 8-methyl-3-hydroxy-nonanoyl-ACP hydro-lyase | H+ + Malonyl-[ACP] + 6-methyl-heptanoyl-ACP -> CO2 + Acyl-carrierprotein + 8-methyl-3-oxo-nonanoyl-ACP | cytoplasm | 2.3.1.179 | COBRAProtein565 [BMD_0697] | -
bm01468: 8-methyl-trans-non-2-enoyl-ACP:NADP+ oxidoreductase (A-specific) | H+ + NADPH + 8-methyl-3-oxo-nonanoyl-ACP <-> NADP+ + 8-methyl-3-hydroxy-nonanoyl-ACP | cytoplasm | 1.1.1.0 | COBRAProtein1086 [BMD_4207] | -
bm01469: 8-methyl-nonanoyl-ACP:malonyl-[acyl-carrier-protein] C-acyltransferase (decarboxylating) | 8-methyl-3-hydroxy-nonanoyl-ACP <-> H2O + 8-methyl-trans-non-2-enoyl-ACP | cytoplasm | 4.2.1.0 | COBRAProtein1087 [BMD_2007] | -
bm01497: 14-methyl-trans-pentadec-2-enoyl-ACP:NAD+ oxidoreductase (A-specific) | NADH + H+ + 8-methyl-trans-non-2-enoyl-ACP -> NAD+ + 8-methyl-nonanoyl-ACP | cytoplasm | 1.3.1.0 | COBRAProtein1089 [BMD_2348] | -
bm01471: 10-methyl-3-hydroxy-undecanoyl-ACP hydro-lyase | H+ + Malonyl-[ACP] + 8-methyl-nonanoyl-ACP -> CO2 + Acyl-carrierprotein + 10-methyl-3-oxo-undecanoyl-ACP | cytoplasm | 2.3.1.179 | COBRAProtein565 [BMD_0697] | -
bm01472: 10-methyl-trans-undec-2-enoyl-ACP:NADP+ oxidoreductase (A-specific) | H+ + NADPH + 10-methyl-3-oxo-undecanoyl-ACP <-> NADP+ + 10-methyl-3-hydroxy-undecanoyl-ACP | cytoplasm | 1.1.1.0 | COBRAProtein1086 [BMD_4207] | -
bm01473: 10-methyl-undecanoyl-ACP:malonyl-[acyl-carrier-protein] C-acyltransferase (decarboxylating) | 10-methyl-3-hydroxy-undecanoyl-ACP <-> H2O + 10-methyl-trans-undec-2-enoyl-ACP | cytoplasm | 4.2.1.0 | COBRAProtein1087 [BMD_2007] | -
bm01560: 10-methyl-trans-undec-2-enoyl-ACP:NADP+ oxidoreductase (A-specific) | NADH + H+ + 10-methyl-trans-undec-2-enoyl-ACP -> NAD+ + 10-methyl-undecanoyl-ACP | cytoplasm | 1.3.1.0 | COBRAProtein1088 [BMD_0404] | -
bm01475: 12-methyl-3-hydroxy-tridecanoyl-ACP hydro-lyase | H+ + Malonyl-[ACP] + 10-methyl-undecanoyl-ACP -> CO2 + Acyl-carrierprotein + 12-methyl-3-oxo-tridecanoyl-ACP | cytoplasm | 2.3.1.179 | COBRAProtein565 [BMD_0697] | -
bm01476: 12-methyl-trans-tridec-2-enoyl-ACP:NADP+ oxidoreductase (A-specific) | H+ + NADPH + 12-methyl-3-oxo-tridecanoyl-ACP <-> NADP+ + 12-methyl-3-hydroxy-tridecanoyl-ACP | cytoplasm | 1.1.1.0 | COBRAProtein1086 [BMD_4207] | -
bm01477: 12-methyl-tridecanoyl-ACP:malonyl-[acyl-carrier-protein] C-acyltransferase (decarboxylating) | 12-methyl-3-hydroxy-tridecanoyl-ACP <-> H2O + 12-methyl-trans-tridec-2-enoyl-ACP | cytoplasm | 4.2.1.0 | COBRAProtein1087 [BMD_2007] | -
bm01498: 12-methyl-tetra-decanoyl-ACP:[acyl-carrier-protein] transferase | NADH + H+ + 12-methyl-trans-tridec-2-enoyl-ACP -> NAD+ + 12-methyl-tridecanoyl-ACP | cytoplasm | 1.3.1.0 | COBRAProtein1089 [BMD_2348] | -
bm01479: 14-methyl-3-hydroxy-pentadecanoyl-ACP hydro-lyase | H+ + Malonyl-[ACP] + 12-methyl-tridecanoyl-ACP -> CO2 + Acyl-carrierprotein + 14-methyl-3-oxo-pentadecanoyl-ACP | cytoplasm | 2.3.1.179 | COBRAProtein565 [BMD_0697] | -
bm01480: 14-methyl-trans-pentadec-2-enoyl-ACP:NADP+ oxidoreductase (A-specific) | H+ + NADPH + 14-methyl-3-oxo-pentadecanoyl-ACP <-> NADP+ + 14-methyl-3-hydroxy-pentadecanoyl-ACP | cytoplasm | 1.1.1.0 | COBRAProtein1086 [BMD_4207] | -
bm01481: 4-methyl-trans-hex-2-enoyl-ACP:NAD+ oxidoreductase (A-specific) | 14-methyl-3-hydroxy-pentadecanoyl-ACP <-> H2O + 14-methyl-trans-pentadec-2-enoyl-ACP | cytoplasm | 4.2.1.0 | COBRAProtein1087 [BMD_2007] | -
bm01499: 14-methyl-hexa-decanoyl-ACP:[acyl-carrier-protein] transferase | NADH + H+ + 14-methyl-trans-pentadec-2-enoyl-ACP -> NAD+ + 14-methyl-pentadecanoyl-ACP | cytoplasm | 1.3.1.0 | COBRAProtein1089 [BMD_2348] | -
bm01435: 5-methyl-trans-hex-2-enoyl-ACP:NADP+ oxidoreductase (A-specific) | H+ + NADPH + 5-methyl-3-oxo-hexanoyl-ACP <-> NADP+ + 5-methyl-3-hydroxy-hexanoyl-ACP | cytoplasm | 1.1.1.0 | COBRAProtein1086 [BMD_4207] | -
bm01436: 5-methyl-hexanoyl-ACP:malonyl-[acyl-carrier-protein] C-acyltransferase (decarboxylating) | 5-methyl-3-hydroxy-hexanoyl-ACP <-> H2O + 5-methyl-trans-hex-2-enoyl-ACP | cytoplasm | 4.2.1.0 | COBRAProtein1087 [BMD_2007] | -
bm01489: 9-methyl-trans-dec-2-enoyl-ACP:NAD+ oxidoreductase (A-specific) | NADH + H+ + 5-methyl-trans-hex-2-enoyl-ACP -> NAD+ + 5-methyl-hexanoyl-ACP | cytoplasm | 1.3.1.0 | COBRAProtein1089 [BMD_2348] | -
bm01438: 7-methyl-3-hydroxy-octanoyl-ACP hydro-lyase | H+ + Malonyl-[ACP] + 5-methyl-hexanoyl-ACP -> CO2 + Acyl-carrierprotein + 7-methyl-3-oxo-octanoyl-ACP | cytoplasm | 2.3.1.179 | COBRAProtein565 [BMD_0697] | -
bm01439: 7-methyl-trans-oct-2-enoyl-ACP:NADP+ oxidoreductase (A-specific) | H+ + NADPH + 7-methyl-3-oxo-octanoyl-ACP <-> NADP+ + 7-methyl-3-hydroxy-octanoyl-ACP | cytoplasm | 1.1.1.0 | COBRAProtein1086 [BMD_4207] | -
bm01440: 7-methyl-octanoyl-ACP:malonyl-[acyl-carrier-protein] C-acyltransferase (decarboxylating) | 7-methyl-3-hydroxy-octanoyl-ACP <-> H2O + 7-methyl-trans-oct-2-enoyl-ACP | cytoplasm | 4.2.1.0 | COBRAProtein1087 [BMD_2007] | -
bm01490: 11-methyl-trans-dodec-2-enoyl-ACP:NAD+ oxidoreductase (A-specific) | NADH + H+ + 7-methyl-trans-oct-2-enoyl-ACP -> NAD+ + 7-methyl-octanoyl-ACP | cytoplasm | 1.3.1.0 | COBRAProtein1089 [BMD_2348] | -
bm01442: 9-methyl-3-hydroxy-decanoyl-ACP hydro-lyase | H+ + Malonyl-[ACP] + 7-methyl-octanoyl-ACP -> CO2 + Acyl-carrierprotein + 9-methyl-3-oxo-decanoyl-ACP | cytoplasm | 2.3.1.179 | COBRAProtein565 [BMD_0697] | -
bm01443: 9-methyl-trans-dec-2-enoyl-ACP:NADP+ oxidoreductase (A-specific) | H+ + NADPH + 9-methyl-3-oxo-decanoyl-ACP <-> NADP+ + 9-methyl-3-hydroxy-decanoyl-ACP | cytoplasm | 1.1.1.0 | COBRAProtein1086 [BMD_4207] | -
bm01444: 9-methyl-decanoyl-ACP:malonyl-[acyl-carrier-protein] C-acyltransferase (decarboxylating) | 9-methyl-3-hydroxy-decanoyl-ACP <-> H2O + 9-methyl-trans-dec-2-enoyl-ACP | cytoplasm | 4.2.1.0 | COBRAProtein1087 [BMD_2007] | -
bm01491: 13-methyl-trans-tetra-dec-2-enoyl-ACP:NAD+ oxidoreductase (A-specific) | NADH + H+ + 9-methyl-trans-dec-2-enoyl-ACP -> NAD+ + 9-methyl-decanoyl-ACP | cytoplasm | 1.3.1.0 | COBRAProtein1089 [BMD_2348] | -
bm01446: 11-methyl-3-hydroxy-dodecanoyl-ACP hydro-lyase | H+ + Malonyl-[ACP] + 9-methyl-decanoyl-ACP -> CO2 + Acyl-carrierprotein + 11-methyl-3-oxo-dodecanoyl-ACP | cytoplasm | 2.3.1.179 | COBRAProtein565 [BMD_0697] | -
bm01447: 11-methyl-trans-dodec-2-enoyl-ACP:NADP+ oxidoreductase (A-specific) | H+ + NADPH + 11-methyl-3-oxo-dodecanoyl-ACP <-> NADP+ + 11-methyl-3-hydroxy-dodecanoyl-ACP | cytoplasm | 1.1.1.0 | COBRAProtein1086 [BMD_4207] | -
bm01448: 11-methyl-dodecanoyl-ACP:malonyl-[acyl-carrier-protein] C-acyltransferase (decarboxylating) | 11-methyl-3-hydroxy-dodecanoyl-ACP <-> H2O + 11-methyl-trans-dodec-2-enoyl-ACP | cytoplasm | 4.2.1.0 | COBRAProtein1087 [BMD_2007] | -
bm01492: 15-methyl-trans-hexa-dec-2-enoyl-ACP:NAD+ oxidoreductase (A-specific) | NADH + H+ + 11-methyl-trans-dodec-2-enoyl-ACP -> NAD+ + 11-methyl-dodecanoyl-ACP | cytoplasm | 1.3.1.0 | COBRAProtein1089 [BMD_2348] | -
bm01450: 13-methyl-3-hydroxy-tetra-decanoyl-ACP hydro-lyase | H+ + Malonyl-[ACP] + 11-methyl-dodecanoyl-ACP -> CO2 + Acyl-carrierprotein + 13-methyl-3-oxo-tetra-decanoyl-ACP | cytoplasm | 2.3.1.179 | COBRAProtein565 [BMD_0697] | -
bm01451: 13-methyl-trans-tetra-dec-2-enoyl-ACP:NADP+ oxidoreductase (A-specific) | H+ + NADPH + 13-methyl-3-oxo-tetra-decanoyl-ACP <-> NADP+ + 13-methyl-3-hydroxy-tetra-decanoyl-ACP | cytoplasm | 1.1.1.0 | COBRAProtein1086 [BMD_4207] | -
bm01452: 13-methyl-tetra-decanoyl-ACP:malonyl-[acyl-carrier-protein] C-acyltransferase (decarboxylating) | 13-methyl-3-hydroxy-tetra-decanoyl-ACP <-> H2O + 13-methyl-trans-tetra-dec-2-enoyl-ACP | cytoplasm | 4.2.1.0 | COBRAProtein1087 [BMD_2007] | -
bm01493: 4-methyl-trans-pent-2-enoyl-ACP:NAD+ oxidoreductase (A-specific) | NADH + H+ + 13-methyl-trans-tetra-dec-2-enoyl-ACP -> NAD+ + 13-methyl-tetra-decanoyl-ACP | cytoplasm | 1.3.1.0 | COBRAProtein1089 [BMD_2348] | -
bm01454: 15-methyl-3-hydroxy-hexa-decanoyl-ACP hydro-lyase | H+ + Malonyl-[ACP] + 13-methyl-tetra-decanoyl-ACP -> CO2 + Acyl-carrierprotein + 15-methyl-3-oxo-hexa-decanoyl-ACP | cytoplasm | 2.3.1.179 | COBRAProtein565 [BMD_0697] | -
bm01455: 15-methyl-trans-hexa-dec-2-enoyl-ACP:NADP+ oxidoreductase (A-specific) | H+ + NADPH + 15-methyl-3-oxo-hexa-decanoyl-ACP <-> NADP+ + 15-methyl-3-hydroxy-hexa-decanoyl-ACP | cytoplasm | 1.1.1.0 | COBRAProtein1086 [BMD_4207] | -
bm01456: 2-methylpropionyl-CoA:[acyl-carrier-protein] transferase | 15-methyl-3-hydroxy-hexa-decanoyl-ACP <-> H2O + 15-methyl-trans-hexa-dec-2-enoyl-ACP | cytoplasm | 4.2.1.0 | COBRAProtein1087 [BMD_2007] | -
bm01494: 6-methyl-trans-hept-2-enoyl-ACP:NAD+ oxidoreductase (A-specific) | NADH + H+ + 15-methyl-trans-hexa-dec-2-enoyl-ACP -> NAD+ + 15-methyl-hexa-decanoyl-ACP | cytoplasm | 1.3.1.0 | COBRAProtein1089 [BMD_2348] | -
bm01531: (3R)-3-Hydroxydodecanoyl-[acyl-carrier-protein]:NADP+ oxidoreductase|3-oxoacyl-[acyl-carrier-protein] reductase (n-C12:0)|3oxoacyl-acp reductase (c12:0) | NADP+ + (3R)-3-Hydroxybutanoyl-[acyl-carrierprotein] <-> H+ + NADPH + Acetoacetyl-[acp] | cytoplasm | 1.1.1.100 | COBRAProtein566 [BMD_0641] or COBRAProtein567 [BMD_1253] or COBRAProtein568 [BMD_1290] or COBRAProtein569 [BMD_1639] or COBRAProtein570 [BMD_1976] or COBRAProtein571 [BMD_2704] or COBRAProtein572 [BMD_3454] or COBRAProtein573 [BMD_3714] or COBRAProtein574 [BMD_4112] or COBRAProtein575 [BMD_4208] | -
bm00684: 3-oxoacyl-[acyl-carrier-protein] reductase | H+ + NADPH + 3-Ketoglutaryl-[acp]methylester -> NADP+ + 3-Hydroxyglutaryl-[acp]methylester | cytoplasm | 1.1.1.100 | COBRAProtein566 [BMD_0641] or COBRAProtein567 [BMD_1253] or COBRAProtein568 [BMD_1290] or COBRAProtein569 [BMD_1639] or COBRAProtein570 [BMD_1976] or COBRAProtein571 [BMD_2704] or COBRAProtein572 [BMD_3454] or COBRAProtein573 [BMD_3714] or COBRAProtein574 [BMD_4112] or COBRAProtein575 [BMD_4208] | -
bm00686: 3-hydroxyacyl-[acyl-carrier-protein] dehydratase | 3-Hydroxyglutaryl-[acp]methylester -> H2O + Enoylglutaryl-[acp]methylester | cytoplasm | 4.2.1.59 | COBRAProtein576 [BMD_5123] | -
bm00688: enoyl-[acyl-carrier-protein] reductase (NADPH, Si-specific) | H+ + NADPH + Enoylglutaryl-[acp]methylester -> NADP+ + Glutaryl-[acyl-carrierprotein]methylester | cytoplasm | 1.3.1.10 | COBRAProtein577 [BMD_3353] | -
bm00683: beta-ketoacyl-[acyl-carrier-protein] synthase II | Malonyl-[ACP] + Glutaryl-[acyl-carrierprotein]methylester -> CO2 + Acyl-carrierprotein + 3-Ketopimeloyl-[acp]methylester | cytoplasm | 2.3.1.179 | COBRAProtein565 [BMD_0697] | -
bm00685: 3-oxoacyl-[acyl-carrier-protein] reductase | H+ + NADPH + 3-Ketopimeloyl-[acp]methylester -> NADP+ + 3-Hydroxypimeloyl-[acp]methylester | cytoplasm | 1.1.1.100 | COBRAProtein566 [BMD_0641] or COBRAProtein567 [BMD_1253] or COBRAProtein568 [BMD_1290] or COBRAProtein569 [BMD_1639] or COBRAProtein570 [BMD_1976] or COBRAProtein571 [BMD_2704] or COBRAProtein572 [BMD_3454] or COBRAProtein573 [BMD_3714] or COBRAProtein574 [BMD_4112] or COBRAProtein575 [BMD_4208] | -
bm00687: 3-hydroxyacyl-[acyl-carrier-protein] dehydratase | 3-Hydroxypimeloyl-[acp]methylester -> H2O + Enoylpimeloyl-[acp]methylester | cytoplasm | 4.2.1.59 | COBRAProtein576 [BMD_5123] | -
bm00689: enoyl-[acyl-carrier-protein] reductase (NADPH, Si-specific) | H+ + NADPH + Enoylpimeloyl-[acp]methylester -> NADP+ + Pimeloyl-[acyl-carrierprotein]methylester | cytoplasm | 1.3.1.10 | COBRAProtein577 [BMD_3353] | -
bm01509: trans-Octodec-2-enoyl-ACP hydro-lyase | H+ + Malonyl-[ACP] + hexadecanoyl-acp -> CO2 + Acyl-carrierprotein + 3-Oxooctodecanoyl-ACP | cytoplasm | 2.3.1.179 | COBRAProtein565 [BMD_0697] | -
bm01510: Octodecanoyl-ACP:NADP+ oxidoreductase (A-specific) | H+ + NADPH + 3-Oxooctodecanoyl-ACP <-> NADP+ + 3-Hydroxyoctodecanoyl-ACP | cytoplasm | 1.1.1.0 | COBRAProtein1086 [BMD_4207] | -
bm01511: trans-Octodec-2-enoyl-ACP:NAD+ oxidoreductase (A-specific) | 3-Hydroxyoctodecanoyl-ACP <-> H2O + trans-Octodec-2-enoyl-ACP | cytoplasm | 4.2.1.0 | - | -
bm01513: nicotinate phosphoribosyltransferase | NADH + H+ + trans-Octodec-2-enoyl-ACP -> NAD+ + Octodecanoyl-ACP | cytoplasm | 1.3.1.0 | COBRAProtein551 [BMD_1222] | -
bm01535: Tetradecanoyl-[acyl-carrier protein]:malonyl-[acyl-carrier-protein]|C-acyltransferase (decarboxylating)|3-oxoacyl-[acyl-carrier-protein] synthase (n-C16:0)|3oxoacyl-acp synthase (c16:0) | H+ + Malonyl-[ACP] + octanoyl-[acyl-carrierprotein] -> CO2 + Acyl-carrierprotein + 3-Oxodecanoyl-[acp] | cytoplasm | 2.3.1.179, 2.3.1.180 | COBRAProtein472 [BMD_0696] or COBRAProtein473 [BMD_2082] or COBRAProtein565 [BMD_0697] | -
bm01530: (3R)-3-Hydroxybutanoyl-[acyl-carrier protein]:NADP+ oxidoreductase|3oxoacyl-acp reductase (c4:0) | NADP+ + (3R)-3-Hydroxydecanoyl-[acyl-carrierprotein] <-> H+ + NADPH + 3-Oxodecanoyl-[acp] | cytoplasm | 1.1.1.100 | COBRAProtein566 [BMD_0641] or COBRAProtein567 [BMD_1253] or COBRAProtein568 [BMD_1290] or COBRAProtein569 [BMD_1639] or COBRAProtein570 [BMD_1976] or COBRAProtein571 [BMD_2704] or COBRAProtein572 [BMD_3454] or COBRAProtein573 [BMD_3714] or COBRAProtein574 [BMD_4112] or COBRAProtein575 [BMD_4208] | -
bm01536: dodecanoyl-[acyl-carrier-protein]:malonyl-[acyl-carrier-protein]|C-acyltransferase (decarboxylating)|3-oxoacyl-[acyl-carrier-protein] synthase (n-C14:0)|3oxoacyl-acp synthase (c14:0) | H+ + Malonyl-[ACP] + Tetradecanoyl-[acp] -> CO2 + Acyl-carrierprotein + 3-Oxohexadecanoyl-[acp] | cytoplasm | 2.3.1.179, 2.3.1.180 | COBRAProtein565 [BMD_0697] | -
bm01528: (3R)-3-Hydroxyhexanoyl-[acyl-carrier-protein]:NADP+ oxidoreductase|3-oxoacyl-[acyl-carrier-protein] reductase (n-C6:0)|3oxoacyl-acp reductase (c6:0) | NADP+ + (3R)-3-Hydroxypalmitoyl-[acyl-carrierprotein] <-> H+ + NADPH + 3-Oxohexadecanoyl-[acp] | cytoplasm | 1.1.1.100 | COBRAProtein566 [BMD_0641] or COBRAProtein567 [BMD_1253] or COBRAProtein568 [BMD_1290] or COBRAProtein569 [BMD_1639] or COBRAProtein570 [BMD_1976] or COBRAProtein571 [BMD_2704] or COBRAProtein572 [BMD_3454] or COBRAProtein573 [BMD_3714] or COBRAProtein574 [BMD_4112] or COBRAProtein575 [BMD_4208] | -
bm01537: butyryl-[acyl-carrier protein]:malonyl-[acyl-carrier-protein]|C-acyltransferase (decarboxylating)|3-oxoacyl-[acyl-carrier-protein] synthase (n-C6:0)|3oxoacyl-acp synthase (c6:0) | H+ + Malonyl-[ACP] + Dodecanoyl-[acyl-carrierprotein] -> CO2 + Acyl-carrierprotein + 3-Oxotetradecanoyl-[acp] | cytoplasm | 2.3.1.179, 2.3.1.180 | COBRAProtein565 [BMD_0697] | -
bm01534: Octanoyl-[acyl-carrier protein]:malonyl-[acyl-carrier-protein]|C-acyltransferase (decarboxylating)|3-oxoacyl-[acyl-carrier-protein] synthase (n-C10:0)|3oxoacyl-acp synthase (c10:0) | NADP+ + (3R)-3-Hydroxytetradecanoyl-[acyl-carrierprotein] <-> H+ + NADPH + 3-Oxotetradecanoyl-[acp] | cytoplasm | 1.1.1.100 | COBRAProtein566 [BMD_0641] or COBRAProtein567 [BMD_1253] or COBRAProtein568 [BMD_1290] or COBRAProtein569 [BMD_1639] or COBRAProtein570 [BMD_1976] or COBRAProtein571 [BMD_2704] or COBRAProtein572 [BMD_3454] or COBRAProtein573 [BMD_3714] or COBRAProtein574 [BMD_4112] or COBRAProtein575 [BMD_4208] | -
bm01538: Acyl-[acyl-carrier-protein]:malonyl-[acyl-carrier-protein]|C-acyltransferase (decarboxylating)|beta-ketoacyl-ACP synthase|b-ketoacyl synthase|KAS14|beta-ketoacyl-ACPsynthase|3oxoacyl-acp synthase (c4:0) | H+ + Malonyl-[ACP] + Butyryl-[acp] -> CO2 + Acyl-carrierprotein + 3-Oxohexanoyl-[acp] | cytoplasm | 2.3.1.179, 2.3.1.180 | COBRAProtein565 [BMD_0697] | -
bm01529: (3R)-3-Hydroxydecanoyl-[acyl-carrier-protein]:NADP+ oxidoreductase|3-oxoacyl-[acyl-carrier-protein] reductase (n-C10:0)|3oxoacyl-acp reductase (c10:0) | NADP+ + (R)-3-Hydroxyhexanoyl-[acp] <-> H+ + NADPH + 3-Oxohexanoyl-[acp] | cytoplasm | 1.1.1.100 | COBRAProtein566 [BMD_0641] or COBRAProtein567 [BMD_1253] or COBRAProtein568 [BMD_1290] or COBRAProtein569 [BMD_1639] or COBRAProtein570 [BMD_1976] or COBRAProtein571 [BMD_2704] or COBRAProtein572 [BMD_3454] or COBRAProtein573 [BMD_3714] or COBRAProtein574 [BMD_4112] or COBRAProtein575 [BMD_4208] | -
bm01540: acetyl-CoA:[acyl-carrier-protein] S-acetyltransferase|Acetyl-CoA ACP transacylase|Acetyl-CoA ACP transacylase, mitochondrial|ACOATA|Acetyl-CoAACPtransacylase | H+ + Malonyl-[ACP] + Decanoyl-[acp] -> CO2 + Acyl-carrierprotein + 3-Oxododecanoyl-[acp] | cytoplasm | 2.3.1.179, 2.3.1.180 | COBRAProtein565 [BMD_0697] | -
bm01532: (3R)-3-Hydroxyoctanoyl-[acyl-carrier-protein]:NADP+ oxidoreductase|3-oxoacyl-[acyl-carrier-protein] reductase (n-C8:0)|3oxoacyl-acp reductase (c8:0) | NADP+ + (R)-3-Hydroxydodecanoyl-[acp] <-> H+ + NADPH + 3-Oxododecanoyl-[acp] | cytoplasm | 1.1.1.100 | COBRAProtein566 [BMD_0641] or COBRAProtein567 [BMD_1253] or COBRAProtein568 [BMD_1290] or COBRAProtein569 [BMD_1639] or COBRAProtein570 [BMD_1976] or COBRAProtein571 [BMD_2704] or COBRAProtein572 [BMD_3454] or COBRAProtein573 [BMD_3714] or COBRAProtein574 [BMD_4112] or COBRAProtein575 [BMD_4208] | -
bm01541: Tetradecanoyl-[acyl-carrier protein]:malonyl-CoA|C-acyltransferase(decarboxylating, oxoacyl- and enoyl-reducing and|thioester-hydrolysing)|enoyl-[acyl-carrier-protein] reductase (NADPH) (n-C14:0) | H+ + Malonyl-[ACP] + Hexanoyl-[acp] -> CO2 + Acyl-carrierprotein + 3-Oxooctanoyl-[acp] | cytoplasm | 2.3.1.179, 2.3.1.180 | COBRAProtein565 [BMD_0697] | -
bm01533: (3R)-3-Hydroxytetradecanoyl-[acyl-carrier-protein]:NADP+|oxidoreductase|3-oxoacyl-[acyl-carrier-protein] reductase (n-C14:0)|3oxoacyl-acp reductase (c14:0) | NADP+ + (3R)-3-Hydroxyoctanoyl-[acyl-carrierprotein] <-> H+ + NADPH + 3-Oxooctanoyl-[acp] | cytoplasm | 1.1.1.100 | COBRAProtein566 [BMD_0641] or COBRAProtein567 [BMD_1253] or COBRAProtein568 [BMD_1290] or COBRAProtein569 [BMD_1639] or COBRAProtein570 [BMD_1976] or COBRAProtein571 [BMD_2704] or COBRAProtein572 [BMD_3454] or COBRAProtein573 [BMD_3714] or COBRAProtein574 [BMD_4112] or COBRAProtein575 [BMD_4208] | -
bm01632: 3-Oxooctodecanoyl-ACP:malonyl-[acyl-carrier-protein] C-acyltransferase (decarboxylating) | H+ + Malonyl-[ACP] + Hexadecanoyl-[acp] -> CO2 + Acyl-carrierprotein + 3-Oxooctodecanoyl-ACP | cytoplasm | 2.3.1.0 | COBRAProtein565 [BMD_0697] | -
Rt_bm01016: phosphate ABC transporter permease protein | H2O [cytoplasm] + ATP [cytoplasm] + Orthophosphate_e [extracellular] -> H+ [cytoplasm] + ADP [cytoplasm] + 2 Orthophosphate [cytoplasm] | several | - | COBRAProtein848 [BMD_4498] or (COBRAProtein849 [BMD_4608] and COBRAProtein850 [BMD_4609] and COBRAProtein851 [BMD_4610]) | -
bm00448: NADH dehydrogenase (menaquinone-8 & 0 protons) | NADH + H+ + Menaquinone8 -> NAD+ + Menaquinol8 | cytoplasm | 1.6.5.2 | COBRAProtein425 [BMD_0918] or COBRAProtein426 [BMD_2478] | -
bm01135: heptaprenyl diphosphate synthase | trans,trans-Farnesyldiphosphate + 4 Isopentenyldiphosphate -> 4 Diphosphate + all-trans-Heptaprenyldiphosphate | cytoplasm | 2.5.1.30 | COBRAProtein1012 [BMD_4317] or COBRAProtein1011 [BMD_4315] | -
bm00380: isocitrate lyase | Isocitrate -> Succinate + Glyoxylate | cytoplasm | 4.1.3.1 | COBRAProtein375 [BMD_0637] | -
bm00109: propionyl-CoA carboxylase | ATP + HCO3- + Propanoyl-CoA -> H+ + ADP + Orthophosphate + (S)-Methylmalonyl-CoA | cytoplasm | 6.4.1.3 | COBRAProtein116 [BMD_4412] | -
bm00110: (R)-2-Methyl-3-oxopropanoyl-CoA 2-epimerase | (S)-Methylmalonyl-CoA <-> (R)-Methylmalonyl-CoA | cytoplasm | 5.1.99.1 | COBRAProtein117 [BMD_4413] | -
bm00222: acyl-CoA dehydrogenase | Propanoyl-CoA + FAD -> FADH2 + Propenoyl-CoA | cytoplasm | 1.3.8.7 | COBRAProtein109 [BMD_2315] | -
bm00223: enoyl-CoA hydratase | H2O + Propenoyl-CoA <-> L-Glutamate5-semialdehyde | cytoplasm | 4.2.1.17 | COBRAProtein110 [BMD_4718] | -
bm00395: phosphate acetyltransferase (pta) | Orthophosphate + Propanoyl-CoA <-> CoA + Propanoylphosphate | cytoplasm | 2.3.1.8 | COBRAProtein368 [BMD_5188] | -
bm00390: acetate kinase | ADP + Propanoylphosphate <-> ATP + Propanoate | cytoplasm | 2.7.2.1 | COBRAProtein369 [BMD_4779] | -
bm00394: acetate---CoA ligase | ATP + Propanoate -> Diphosphate + Propionyladenylate | cytoplasm | 6.2.1.1 | COBRAProtein261 [BMD_4798] or COBRAProtein260 [BMD_2437] | -
bm00393: acetate---CoA ligase | CoA + Propionyladenylate -> AMP + Propanoyl-CoA | cytoplasm | 6.2.1.1 | COBRAProtein261 [BMD_4798] or COBRAProtein260 [BMD_2437] | 17086410, 13664899, 193830, 1149184, 3114237
bm00396: malonate-semialdehyde dehydrogenase (acetylating) / methylmalonate-semialdehyde dehydrogenase | NAD+ + CoA + (S)-Methylmalonatesemialdehyde -> NADH + H+ + (R)-Methylmalonyl-CoA | cytoplasm | 1.2.1.18 | COBRAProtein115 [BMD_4404] or COBRAProtein113 [BMD_0493] or COBRAProtein114 [BMD_1655] | -
bm01620: trans,trans-Farnesyl-diphosphate:isopentenyl-diphosphate|farnesyltranstransferase | NAD+ + 3-Hydroxy-2-methylpropanoate <-> NADH + H+ + 2-Methyl-3-oxopropanoate | cytoplasm | 1.1.1.31 | - | -
bm00202: malonate-semialdehyde dehydrogenase (acetylating) / methylmalonate-semialdehyde dehydrogenase | NAD+ + CoA + 2-Methyl-3-oxopropanoate -> NADH + CO2 + Propanoyl-CoA | cytoplasm | 1.2.1.27 | COBRAProtein115 [BMD_4404] or COBRAProtein113 [BMD_0493] or COBRAProtein114 [BMD_1655] | -
bm01650: isobutyryl-CoA mutase | Isobutyryl-CoA <-> Butanoyl-CoA | cytoplasm | 5.4.99.13 | COBRAProtein1111 [BMD_5166] | -
bm00498: acyl-CoA dehydrogenase | Butanoyl-CoA + FAD -> FADH2 + Crotonoyl-CoA | cytoplasm | 1.3.8.7 | COBRAProtein109 [BMD_2315] | -
bm01194: 3-methyl-2-oxobutanoate dehydrogenase (2-methylpropanoyl-transferring) | 3-Methyl-2-oxobutanoicacid + Thiamindiphosphate -> CO2 + 2-Methyl-1-hydroxypropyl-ThPP | cytoplasm | 1.2.4.4 | COBRAProtein1053 [BMD_4424] or COBRAProtein1054 [BMD_4425] | -
bm01196: 3-methyl-2-oxobutanoate dehydrogenase (2-methylpropanoyl-transferring) | 4-Methyl-2-oxopentanoate + Thiamindiphosphate -> CO2 + 3-Methyl-1-hydroxybutyl-ThPP | cytoplasm | 1.2.4.4 | COBRAProtein1053 [BMD_4424] or COBRAProtein1054 [BMD_4425] | -
bm01197: 3-methyl-2-oxobutanoate dehydrogenase (2-methylpropanoyl-transferring) | EnzymeN6-(lipoyl)lysine + 3-Methyl-1-hydroxybutyl-ThPP -> Thiamindiphosphate + [Dihydrolipoyllysine-residue(2-methylpropanoyl)transferase]S-(3-methylbutanoyl)dihydrolipoyllysine | cytoplasm | 1.2.4.4 | COBRAProtein1053 [BMD_4424] or COBRAProtein1054 [BMD_4425] | -
bm01210: dihydrolipoyllysine-residue acetyltransferase | CoA + [Dihydrolipoyllysine-residue(2-methylpropanoyl)transferase]S-(3-methylbutanoyl)dihydrolipoyllysine -> 3-Methylbutanoyl-CoA + EnzymeN6-(dihydrolipoyl)lysine | cytoplasm | 2.3.1.168 | COBRAProtein1063 [BMD_4423] | -
bm00105: acyl-CoA dehydrogenase | FAD + 3-Methylbutanoyl-CoA -> FADH2 + 3-Methylcrotonyl-CoA | cytoplasm | 1.3.8.7 | COBRAProtein109 [BMD_2315] | -
bm00099: acyl-CoA dehydrogenase | O2 + 2 (S)-2-Methylbutanoyl-CoA -> 2 H2O + 2 2-Methylbut-2-enoyl-CoA | cytoplasm | 1.3.8.7 | COBRAProtein109 [BMD_2315] | -
bm00100: enoyl-CoA hydratase | H2O + 2-Methylbut-2-enoyl-CoA <-> (2S,3S)-3-Hydroxy-2-methylbutanoyl-CoA | cytoplasm | 4.2.1.17 | COBRAProtein110 [BMD_4718] | -
bm00101: 3-hydroxyacyl-CoA dehydrogenase | NAD+ + (2S,3S)-3-Hydroxy-2-methylbutanoyl-CoA <-> NADH + H+ + 2-Methylacetoacetyl-CoA | cytoplasm | 1.1.1.35 | COBRAProtein111 [BMD_4992] | 6420390, 7764969
bm01648: (S)-2-methylbutanoyl-CoA:acceptor 2,3-oxidoreductase|acyl-CoA dehydrogenase 2-Methyl-butanoyl-CoA | 2-Methylbutanoyl-CoA <-> 2-Methylbut-2-enoyl-CoA | cytoplasm | - | - | -
bm01153: arylformamidase | H2O + L-Formylkynurenine -> H+ + Formate + L-Kynurenine | cytoplasm | 3.5.1.9 | COBRAProtein1030 [BMD_3569] | -
bm00197: L-kynurenine hydrolase | H2O + L-Kynurenine -> L-Alanine + H+ + Anthranilate | cytoplasm | 3.7.1.3 | COBRAProtein205 [BMD_3566] | -
bm00716: aminomethyltransferase | H2O + 5,10-Methenyltetrahydrofolate -> H+ + 5-Formyltetrahydrofolate | cytoplasm | 2.1.2.10 | COBRAProtein56 [BMD_4471] | -
bm00719: 5-formyltetrahydrofolate cyclo-ligase | ATP + 5-Formyltetrahydrofolate -> ADP + Orthophosphate + 5,10-Methenyltetrahydrofolate | cytoplasm | 6.3.3.2 | COBRAProtein598 [BMD_4492] | -
bm00722: methylenetetrahydrofolate dehydrogenase (NADP+) / methenyltetrahydrofolate cyclohydrolase | NADPH + 5,10-Methenyltetrahydrofolate <-> NADP+ + 5,10-Methylenetetrahydrofolate | cytoplasm | 1.5.1.5 | COBRAProtein600 [BMD_2060] | -
bm00724: 5,10-methylenetetrahydrofolate reductase | NADH + H+ + 5,10-Methylenetetrahydrofolate -> NAD+ + 5-Methyltetrahydrofolate | cytoplasm | 1.5.1.20 | COBRAProtein73 [BMD_1274] | -
bm01155: formyltetrahydrofolate deformylase | H2O + 10-Formyltetrahydrofolate -> H+ + Tetrahydrofolate + Formate | cytoplasm | 3.5.1.10 | COBRAProtein1031 [BMD_4046] | -
bm00709: dihydropteroate synthase | 2-Amino-7,8-dihydro-4-hydroxy-6-(diphosphooxymethyl)pteridine + 4-Aminobenzoate -> Diphosphate + Dihydropteroate | cytoplasm | 2.5.1.15 | COBRAProtein593 [BMD_0823] | -
bm00779: chorismate hydroxymutase | Chorismate <-> Isochorismate | cytoplasm | 5.4.4.2 | COBRAProtein643 [BMD_4878] | -
bm00167: histidinol-phosphatase (PHP family) | H2O + L-Histidinolphosphate -> Orthophosphate + L-Histidinol | cytoplasm | 3.1.3.15 | COBRAProtein173 [BMD_4792] or COBRAProtein172 [BMD_3370] or COBRAProtein171 [BMD_1105] | -
bm00168: histidinol dehydrogenase (hisD) | 2 NAD+ + H2O + L-Histidinol -> 2 NADH + 3 H+ + L-Histidine | cytoplasm | 1.1.1.23 | COBRAProtein174 [BMD_5057] | -
bm00089: leucine dehydrogenase | Ammonia + NADH + H+ + 3-Methyl-2-oxobutanoicacid -> NAD+ + H2O + L-Valine | cytoplasm | 1.4.1.9 | COBRAProtein106 [BMD_4428] | -
bm00669: ketol-acid reductoisomerase | H+ + NADPH + (S)-2-Acetolactate <-> NADP+ + (R)-2,3-Dihydroxy-3-methylbutanoate | cytoplasm | 1.1.1.86 | COBRAProtein103 [BMD_4684] | -
bm00084: dihydroxy-acid dehydratase II | (R)-2,3-Dihydroxy-3-methylbutanoate -> H2O + 3-Methyl-2-oxobutanoicacid | cytoplasm | 4.2.1.9 | COBRAProtein104 [BMD_2497] | -
bm00042: L-serine hydro-lyase | L-Serine -> H2O + 2-Aminoacrylate | cytoplasm | 4.3.1.17 | COBRAProtein50 [BMD_4214] and COBRAProtein49 [BMD_4213] | -
bm00010: succinate-semialdehyde dehydrogenase (NADP) (gabD) | H2O + Succinatesemialdehyde + NADP+ -> 2 H+ + Succinate + NADPH | cytoplasm | 1.2.1.16 | COBRAProtein18 [BMD_4061] or COBRAProtein17 [BMD_1435] | -
bm00119: diaminopimelate epimerase | LL-2,6-Diaminoheptanedioate <-> meso-2,6-Diaminoheptanedioate | cytoplasm | 5.1.1.7 | COBRAProtein125 [BMD_4955] | -
bm00120: diaminopimelate decarboxylase | H+ + meso-2,6-Diaminoheptanedioate -> CO2 + L-Lysine | cytoplasm | 4.1.1.20 | COBRAProtein127 [BMD_4369] or COBRAProtein126 [BMD_2308] | -
bm00023: carbamoyl-phosphate synthase (carA:carB) | Ammonia + 2 ATP + HCO3- -> 2 H+ + 2 ADP + Orthophosphate + Carbamoylphosphate | cytoplasm | 6.3.5.5 | (COBRAProtein30 [BMD_0683] and COBRAProtein29 [BMD_0682]) or (COBRAProtein32 [BMD_4241] and COBRAProtein31 [BMD_4240]) | 28736, 99144, 6806243
bm00063: 3-aminopropanal:NAD+ oxidoreductase | NAD+ + H2O + 3-Aminopropanal -> NADH + H+ + beta-Alanine | cytoplasm | 1.2.1.3 | COBRAProtein85 [BMD_3376] or COBRAProtein84 [BMD_2096] or COBRAProtein83 [BMD_1546] | -
bm00065: S-adenosylhomocysteine/5'-methylthioadenosine nucleosidase (mtnN) | H2O + 5-Methylthioadenosine -> Adenine + 5-Methylthio-D-ribose | cytoplasm | 3.2.2.9 | COBRAProtein78 [BMD_4582] or COBRAProtein77 [BMD_1621] | -
bm00074: 3-isopropylmalate/(R)-2-methylmalate dehydratase | (R)-2-Methylmalate -> H2O + 2-Methylmaleate | cytoplasm | 4.2.1.35 | COBRAProtein95 [BMD_4681] and COBRAProtein94 [BMD_4680] | -
bm00075: 3-isopropylmalate/(R)-2-methylmalate dehydratase | H2O + 2-Methylmaleate -> D-erythro-3-Methylmalate | cytoplasm | 4.2.1.35 | COBRAProtein95 [BMD_4681] and COBRAProtein94 [BMD_4680] | -
bm00076: 3-isopropylmalate dehydrogenase | NAD+ + D-erythro-3-Methylmalate -> NADH + CO2 + 2-Oxobutanoate | cytoplasm | 1.1.1.85 | COBRAProtein97 [BMD_4682] or COBRAProtein96 [BMD_1601] | -
bm00145: 1-pyrroline-5-carboxylate dehydrogenase (putA) | NAD+ + 2 H2O + L-1-Pyrroline-3-hydroxy-5-carboxylate -> NADH + H+ + L-erythro-4-Hydroxyglutamate | cytoplasm | 1.5.1.12 | COBRAProtein146 [BMD_3813] or COBRAProtein145 [BMD_0662] | -
bm00146: aldehyde dehydrogenase (NAD+) | NAD+ + H2O + 4-Aminobutanal <-> NADH + 2 H+ + 4-Aminobutanoate | cytoplasm | 1.2.1.3 | COBRAProtein85 [BMD_3376] or COBRAProtein84 [BMD_2096] or COBRAProtein83 [BMD_1546] | -
bm00148: pyrroline-5-carboxylate reductase (proC) / NADP | 2 H+ + NADPH + L-1-Pyrroline-3-hydroxy-5-carboxylate <-> NADP+ + trans-4-Hydroxy-L-proline | cytoplasm | 1.5.1.2 | COBRAProtein156 [BMD_4400] or COBRAProtein155 [BMD_2243] or COBRAProtein154 [BMD_1968] | -
bm00149: pyrroline-5-carboxylate reductase (proC) | NADH + 2 H+ + L-1-Pyrroline-3-hydroxy-5-carboxylate <-> NAD+ + trans-4-Hydroxy-L-proline | cytoplasm | 1.5.1.2 | COBRAProtein156 [BMD_4400] or COBRAProtein155 [BMD_2243] or COBRAProtein154 [BMD_1968] | -
bm00151: 1-pyrroline-5-carboxylate dehydrogenase/proline dehydrogenase | NAD+ + H2O + L-4-Hydroxyglutamatesemialdehyde -> NADH + 2 H+ + L-erythro-4-Hydroxyglutamate | cytoplasm | 1.2.1.88 | COBRAProtein146 [BMD_3813] or COBRAProtein145 [BMD_0662] | -
bm00157: aldehyde dehydrogenase (NAD+) | H2O + NADP+ + 4-Aminobutanal -> 2 H+ + 4-Aminobutanoate + NADPH | cytoplasm | 1.2.1.3 | COBRAProtein85 [BMD_3376] or COBRAProtein84 [BMD_2096] or COBRAProtein83 [BMD_1546] | -
bm00161: phosphoribosyl-ATP pyrophosphohydrolase / phosphoribosyl-AMP cyclohydrolase (hisIE) | H2O + Phosphoribosyl-ATP -> H+ + Diphosphate + Phosphoribosyl-AMP | cytoplasm | 3.6.1.31 | COBRAProtein165 [BMD_5052] | -
bm00162: phosphoribosyl-ATP pyrophosphohydrolase / phosphoribosyl-AMP cyclohydrolase (hisIE) | H2O + Phosphoribosyl-AMP -> 5-(5-Phospho-D-ribosylaminoformimino)-1-(5-phosphoribosyl)-imidazole-4-carboxamide | cytoplasm | 3.5.4.19 | COBRAProtein165 [BMD_5052] | -
bm00163: phosphoribosylformimino-5-aminoimidazole carboxamide ribotide isomerase | 5-(5-Phospho-D-ribosylaminoformimino)-1-(5-phosphoribosyl)-imidazole-4-carboxamide -> N-(5-Phospho-D-1-ribulosylformimino)-5-amino-1-(5-phospho-D-ribosyl)-4-imidazolecarboxamide | cytoplasm | 5.3.1.16 | COBRAProtein166 [BMD_5054] | -
bm00176: shikimate kinase | ATP + Shikimate -> H+ + ADP + Shikimate3-phosphate | cytoplasm | 2.7.1.71 | COBRAProtein188 [BMD_0952] | -
bm00214: L-arogenate hydro-lyase (decarboxylating; L-phenylalanine-forming) | H+ + L-Arogenate -> H2O + CO2 + L-Phenylalanine | cytoplasm | 4.2.1.51 | COBRAProtein201 [BMD_4641] | -
bm00226: sulfate adenylyltransferase | 2 H+ + ATP + selenate -> Diphosphate + adenosinephosphoselenate | cytoplasm | 2.7.7.4 | COBRAProtein225 [BMD_4916] | -
bm00228: thioredoxin reductase (NADPH) | 4 H+ + 3 NADPH + selenite -> 3 H2O + 3 NADP+ + selane | cytoplasm | 1.8.1.9 | COBRAProtein228 [BMD_5050] or COBRAProtein227 [BMD_4339] or COBRAProtein226 [BMD_1090] | -
bm00242: gamma-glutamyltranspeptidase | H2O + Glutathione -> L-Glutamate + Cys-Gly | cytoplasm | 2.3.2.2 | COBRAProtein236 [BMD_3892] or COBRAProtein235 [BMD_3318] or COBRAProtein234 [BMD_3034] or COBRAProtein233 [BMD_1534] or COBRAProtein232 [BMD_1095] or COBRAProtein231 [BMD_1008] | -
bm00243: L-cysteinylglycine dipeptidase | H2O + Cys-Gly -> Glycine + L-Cysteine | cytoplasm | 3.4.11.1, 3.4.13.0 | COBRAProtein219 [BMD_4947] or COBRAProtein238 [BMD_2298] | -
bm00258: alpha-D-Glucose 6-phosphate ketol-isomerase | beta-D-Glucose6-phosphate -> D-Glucose6-phosphate | cytoplasm | 5.3.1.9 | COBRAProtein242 [BMD_4923] | -
bm00296: glucose-6-phosphate 1-dehydrogenase (zwf) | NADP+ + beta-D-Glucose6-phosphate -> H+ + NADPH + D-Glucono-1,5-lactone6-phosphate | cytoplasm | 1.1.1.49, 1.1.1.336 | COBRAProtein287 [BMD_5196] or COBRAProtein286 [BMD_3268] or COBRAProtein285 [BMD_1913] | -
bm00307: ribokinase | ATP + Deoxyribose <-> H+ + ADP + 2-Deoxy-D-ribose5-phosphate | cytoplasm | 2.7.1.15 | COBRAProtein304 [BMD_0922] | -
bm00310: ATP:D-ribose 5-phosphotransferase | ATP + D-Ribose -> H+ + ADP + D-Ribose5-phosphate | cytoplasm | 2.7.1.15 | COBRAProtein304 [BMD_0922] | 13449048, 13664899, 13713924
bm00306: ribose-phosphate pyrophosphokinase | ATP + D-Ribose5-phosphate -> H+ + AMP + 5-Phospho-alpha-D-ribose1-diphosphate | cytoplasm | 2.7.6.1 | COBRAProtein303 [BMD_0068] | -
bm00317: glucuronate isomerase (uxaC) | D-Galacturonate <-> D-Tagaturonate | cytoplasm | 5.3.1.12 | COBRAProtein313 [BMD_3425] | -
bm00318: glucuronate isomerase (uxaC) | D-Glucuronate <-> D-Fructuronate | cytoplasm | 5.3.1.12 | COBRAProtein313 [BMD_3425] | -
bm00341: alpha-galactosidase | H2O + Manninotriose -> Melibiose + D-Galactose | cytoplasm | 3.2.1.22 | COBRAProtein333 [BMD_2737] or COBRAProtein332 [BMD_0459] | -
bm00340: alpha-galactosidase | H2O + Melibiose -> D-Glucose + D-Galactose | cytoplasm | 3.2.1.22 | COBRAProtein333 [BMD_2737] or COBRAProtein332 [BMD_0459] | 1569031, 8602140, 8801434, 16964623
bm00384: meso-tartaric acid:NAD+ oxidoreductase | NAD+ + meso-Tartaricacid <-> NADH + H+ + Oxaloglycolate | cytoplasm | 1.1.1.93 | COBRAProtein210 [BMD_1915] | -
bm00385: meso-tartaric acid:NAD+ oxidoreductase | NAD+ + L-tartarate <-> NADH + H+ + Oxaloglycolate | cytoplasm | 1.1.1.93 | COBRAProtein210 [BMD_1915] | -
bm00405: (R,R)-butanediol dehydrogenase | NAD+ + (R,R)-2,3-Butanediol <-> NADH + H+ + (R)-Acetoin | cytoplasm | 1.1.1.4 | COBRAProtein392 [BMD_1877] | -
bm00429: acetoin dehydrogenase complex | NAD+ + CoA + (R)-Acetoin -> NADH + H+ + Acetaldehyde + Acetyl-CoA | cytoplasm | 2.3.1.190 | COBRAProtein416 [BMD_4801] and COBRAProtein415 [BMD_4800] and COBRAProtein414 [BMD_4799] | -
bm00406: myo-inositol-phosphate phosphohydrolase | H2O + myo-Inositolphosphate -> Orthophosphate + myo-Inositol | cytoplasm | 3.1.3.25 | COBRAProtein393 [BMD_1338] | -
bm00416: 6-phosphofructokinase (pfk)/1-phosphofructokinase (fruK) | ATP + D-Tagatose6-phosphate -> H+ + ADP + D-Tagatose1,6-bisphosphate | cytoplasm | 2.7.1.11 | COBRAProtein243 [BMD_3977] | -
bm00423: aldehyde dehydrogenase (NAD+) | NAD+ + 2 H2O + D-Glucuronolactone -> NADH + 3 H+ + D-glucarate | cytoplasm | 1.2.1.3 | COBRAProtein85 [BMD_3376] or COBRAProtein84 [BMD_2096] or COBRAProtein83 [BMD_1546] | 12827525, 11400055
bm00434: retinol dehydrogenase 8 | NADH + H+ + Butanal <-> NAD+ + 1-Butanol | cytoplasm | 1.1.1.0 | COBRAProtein419 [BMD_2841] or COBRAProtein418 [BMD_2345] | -
bm00436: esterase / lipase | H+ + L-Galactonate -> H2O + L-Galactono-1,4-lactone | cytoplasm | 3.1.1.0 | COBRAProtein422 [BMD_4843] or COBRAProtein421 [BMD_3024] | -
bm00453: inorganic pyrophosphatase | H2O + Diphosphate -> H+ + 2 Orthophosphate | cytoplasm | 3.6.1.1 | COBRAProtein444 [BMD_2499] | -
bm00459: carbonic anhydrase (cynT) | H+ + HCO3- <-> H2O + CO2 | cytoplasm | 4.2.1.1 | COBRAProtein452 [BMD_4860] or COBRAProtein451 [BMD_2585] | -
bm00460: sulfate adenylyltransferase | H+ + ATP + Sulfate -> Diphosphate + Adenylylsulfate | cytoplasm | 2.7.7.4 | COBRAProtein225 [BMD_4916] | -
bm00629: acyl-carrier protein synthase | CoA + apoprotein -> H+ + Adenosine3,5-bisphosphate + Acyl-carrierprotein | cytoplasm | 2.7.8.7 | COBRAProtein517 [BMD_0218] | -
bm00934: adenosine 3',5'-bisphosphate 3'-phosphohydrolase | H2O + Adenosine3,5-bisphosphate -> AMP + Orthophosphate | cytoplasm | 3.1.3.7 | COBRAProtein720 [BMD_4768] | -
bm00646: GTP cyclohydrolase II | 3 H2O + GTP -> 2 H+ + Diphosphate + Formate + 2,5-Diamino-6-(5-phospho-D-ribosylamino)pyrimidin-4(3H)-one | cytoplasm | 3.5.4.25 | COBRAProtein531 [BMD_1918] or COBRAProtein530 [BMD_1278] | -
bm00647: diaminohydroxyphosphoribosylaminopyrimidine deaminase | H2O + H+ + 2,5-Diamino-6-(5-phospho-D-ribosylamino)pyrimidin-4(3H)-one -> Ammonia + 5-Amino-6-(5-phosphoribosylamino)uracil | cytoplasm | 3.5.4.26 | COBRAProtein532 [BMD_1919] | -
bm00648: 5-amino-6-(5-phosphoribosylamino)uracil reductase | H+ + NADPH + 5-Amino-6-(5-phosphoribosylamino)uracil -> NADP+ + 5-Amino-6-(5-phosphoribitylamino)uracil | cytoplasm | 1.1.1.193 | COBRAProtein532 [BMD_1919] | -